Organism: Bos taurus
Category: Metabolite Pathway / Metabolic
Propagated by homology from SMP0016357

Description
A triglyceride (TG, triacylglycerol, TAG, or triacylglyceride) is an ester derived from glycerol and three fatty acids. Triglycerides are the main constituents of body fat in humans and other animals, as well as vegetable fat. They are also present in the blood to enable the bidirectional transference of adipose fat and blood glucose from the liver, and are a major component of human skin oils. (Wikipedia) De novo biosynthesis of triglycerides is also known as the phosphatidic acid pathway, and it is mainly associated with the liver and adipose tissue. All membrane-localized enzymes are coloured dark green in the image. First, dihydroxyacetone phosphate (or glycerone phosphate) from glycolysis is used by the cytosolic enzyme glycerol-3-phosphate dehydrogenase [NAD(+)] to synthesize sn-glycerol 3-phosphate. Second, the mitochondrial outer membrane enzyme glycerol-3-phosphate acyltransferase esterifies an acyl-group to the sn-1 position of sn-glycerol 3-phosphate to form 1-acyl-sn-glycerol 3-phosphate (lysophosphatidic acid or LPA). The next three steps are localized to the endoplasmic reticulum membrane. The enzyme 1-acyl-sn-glycerol-3-phosphate acyltransferase converts LPA into phosphatidic acid (1,2-diacyl-sn-glycerol 3-phosphate) by esterifying an acyl-group to the sn-2 position of the glycerol backbone. Next, magnesium-dependent phosphatidate phosphatase catalyzes the conversion of phosphatidic acid into diacylglycerol. Last, the enzyme diacylglycerol O-acyltransferase synthesizes triacylglycerol from diacylglycerol and a fatty acyl-CoA.

Reactions among these elements
1. Dihydroxyacetone phosphate + NADH => Glycerol 3-phosphate + NAD; enzyme: Glycerol-3-phosphate dehydrogenase [NAD(+)], cytoplasmic (GPD1)
2. Tetradecanoyl-CoA  + Glycerol 3-phosphate => Coenzyme A + LysoPA(14:0/0:0); enzyme: Glycerol-3-phosphate acyltransferase (GNPAT), glycerol-3-phosphate acyltransferase
3. LysoPA(14:0/0:0) + Tetracosanoyl-CoA   => Coenzyme A + PA(14:0/24:0); enzyme: 1-Acyl-sn-glycerol-3-phosphate acyltransferase (AGPAT1)
4. PA(14:0/24:0) + Water => DG(14:0/24:0/0:0) + Phosphate; enzyme: Phosphatidate phosphatase
5. DG(14:0/24:0/0:0) + Pentadecanoyl-CoA => TG(14:0/24:0/15:0) + Coenzyme A; enzyme: Diacylglycerol O-acyltransferase

Proteins
Glycerol-3-phosphate dehydrogenase [NAD(+)], cytoplasmic (GPD1, Q5EA88)

Metabolites
Coenzyme A; DG(14:0/24:0/0:0); Dihydroxyacetone phosphate; Glycerol 3-phosphate; Hydrogen Ion; LysoPA(14:0/0:0); NAD; NADH; PA(14:0/24:0); Pentadecanoyl-CoA; Phosphate; Tetracosanoyl-CoA  ; Tetradecanoyl-CoA ; TG(14:0/24:0/15:0); Water

References
PMID 16305752, PMID 16276094, PMID 11860120, PMID 19393038, PMID 11827942, PMID 12077321

Pathway: De Novo Triacylglycerol Biosynthesis TG(14:0/24:0/15:0) (SMP0151108, PW152777)